One subsystem of Path2Models BMID000000141584, a genome-scale metabolic model of Bacillus thuringiensis subsp. finitimus (strain YBT-020): 13 reactions and 14 genes.
The model assigns no subsystems; reactions are grouped by the KEGG pathway of their KEGG reaction, so a group may be only a fragment of its pathway. Arrows are two-way because the pipeline did not curate directions.

- Thiamin triphosphate + ADP <=> ATP + Thiamine diphosphate in the intracellular. ATP:thiamine-diphosphate phosphotransferase (EC 2.7.4.15, 2.7.6.2), encoded by YBT020_18945. KEGG R00616.
- H(+) + AMP + Thiamine diphosphate <=> ATP + Thiamine in the intracellular. ATP:thiamine diphosphotransferase (EC 2.7.6.2), encoded by YBT020_18945. KEGG R00619.
- H2O + Thiamine <=> H(+) + 4-amino-5-hydroxymethyl-2-methylpyrimidine + 5-(2-hydroxyethyl)-4-methylthiazole in the intracellular. Thiamin hydrolase (EC 3.5.99.2), encoded by YBT020_03905 or YBT020_13030. KEGG R02133.
- 4-amino-5-hydroxymethyl-2-methylpyrimidine <=> 5-amino-1-(5-phosphonato-D-ribosyl)imidazol-3-ium in the intracellular. R03472, encoded by YBT020_26050. KEGG R03472.
- H(+) + ADP + 4-amino-2-methyl-5-phosphonatomethylpyrimidine(2-) <=> ATP + 4-amino-5-hydroxymethyl-2-methylpyrimidine in the intracellular. ATP:4-amino-5-hydroxymethyl-2-methylpyrimidine 5-phosphotransferase (EC 2.7.1.49), encoded by YBT020_03950. KEGG R03471.
- H(+) + ADP + 4-methyl-5-(2-phosphonatooxyethyl)thiazole(2-) <=> ATP + 5-(2-hydroxyethyl)-4-methylthiazole in the intracellular. ATP:4-methyl-5-(2-hydroxyethyl)-thiazole 2-phosphotransferase (EC 2.7.1.50), encoded by YBT020_02405. KEGG R04448.
- Thiamin triphosphate + H2O <=> H(+) + Thiamine diphosphate + phosphate in the intracellular. Thiamin-triphosphate phosphohydrolase (EC 3.6.1.28), encoded by YBT020_18945. KEGG R00618.
- 2-iminoacetate <=> glycine in the intracellular. glycine oxidase (EC 1.4.3.19), encoded by YBT020_03930. KEGG R07463.
- L-cysteine zwitterion + [Enzyme]-cysteine <=> L-alanine zwitterion + [Enzyme]-S-sulfanylcysteine in the intracellular. L-cysteine:[ThiI] sulfurtransferase (EC 2.8.1.7), encoded by YBT020_21660 or YBT020_21835 or YBT020_22870 or YBT020_24720. KEGG R07460.
- [Enzyme]-S-sulfanylcysteine + C15813 <=> C15814 in the intracellular. R07461, encoded by YBT020_22865. KEGG R07461.
- 2-Methyl-4-amino-5-hydroxymethylpyrimidine diphosphate + ADP <=> ATP + 4-amino-2-methyl-5-phosphonatomethylpyrimidine(2-) in the intracellular. ATP:4-amino-2-methyl-5-phosphomethylpyrimidine phosphotransferase (EC 2.7.4.7), encoded by YBT020_03950. KEGG R04509.
- H(+) + 2-Methyl-4-amino-5-hydroxymethylpyrimidine diphosphate + 4-methyl-5-(2-phosphonatooxyethyl)thiazole(2-) <=> diphosphate(3-) + thiamine(1+) monophosphate(2-) in the intracellular. 2-methyl-4-amino-5-hydroxymethylpyrimidine-diphosphate:4-methyl-5-(2-phosphoethyl)-thiazole 2-methyl-4-aminopyridine-5-methenyltransferase (EC 2.5.1.3), encoded by YBT020_02410. KEGG R03223.
- H(+) + pyruvate + D-glyceraldehyde 3-phosphate <=> CO(2) + 1-deoxy-D-xylulose 5-phosphate(2-) in the intracellular. 1-Deoxy-D-xylulose-5-phosphate pyruvate-lyase (carboxylating) (EC 2.2.1.7), encoded by YBT020_20615. KEGG R05636.

Genes: YBT020_18945, YBT020_03905, YBT020_13030, YBT020_03930, YBT020_22865, YBT020_21660, YBT020_21835, YBT020_22870, YBT020_24720, YBT020_26050, YBT020_02405, YBT020_03950, YBT020_02410, YBT020_20615

Subsystem: Thiamine metabolism